Pathway: Metabolic pathways - Legionella geestiana (part 5 of 5)
KEGG pathway lgt01100
Organism: Legionella geestiana (Prokaryotes > Bacteria > other Gammaproteobacteria > Legionella)
Derived from the reference map by orthology, which does not show that the pathway is active here.

## Further reactions
  L-Serine <=> 5,10-Methylenetetrahydromethanopterin. L-Serine + 5,6,7,8-Tetrahydromethanopterin <=> 5,10-Methylenetetrahydromethanopterin + Glycine + H2O (R09099, EC 2.1.2.1). Catalysed by glycine hydroxymethyltransferase: E4T54_10715.
  N-Acetyl-D-glucosamine <=> N-Acetyl-alpha-D-glucosamine 1-phosphate. N-Acetyl-D-glucosamine + ATP <=> N-Acetyl-alpha-D-glucosamine 1-phosphate + ADP (R08968, EC 2.7.1.162, 2.7.1.-). Catalysed by N-acetylmuramate 1-kinase: E4T54_07370.
  Chitobiose <=> N-Acetyl-D-glucosamine. Chitobiose + H2O <=> 2 N-Acetyl-D-glucosamine (R00022, EC 3.2.1.52). Catalysed by beta-N-acetylhexosaminidase: E4T54_00510, E4T54_11295.
  Uroporphyrinogen I <=> Coproporphyrinogen I. Uroporphyrinogen I <=> Coproporphyrinogen I + 4 CO2 (R04972, EC 4.1.1.37). Catalysed by uroporphyrinogen decarboxylase: E4T54_08270.
  Heme <=> Heme O. Heme + H2O + trans,trans-Farnesyl diphosphate <=> Heme O + Diphosphate (R07411, EC 2.5.1.141). Catalysed by heme o synthase: E4T54_10030.
  Hydroxyproline <=> L-1-Pyrroline-3-hydroxy-5-carboxylate. Hydroxyproline + NAD+ <=> L-1-Pyrroline-3-hydroxy-5-carboxylate + NADH + H+ (R03291, EC 1.5.1.2). Catalysed by pyrroline-5-carboxylate reductase: E4T54_04435.
  Hydroxyproline <=> L-1-Pyrroline-3-hydroxy-5-carboxylate. Hydroxyproline + NADP+ <=> L-1-Pyrroline-3-hydroxy-5-carboxylate + NADPH + H+ (R03293, EC 1.5.1.2). Catalysed by pyrroline-5-carboxylate reductase: E4T54_04435.
  alpha-D-Ribose 1-phosphate <=> D-Ribose 5-phosphate (R01057, EC 5.4.2.2, 5.4.2.7). Catalysed by phosphopentomutase: E4T54_08560; phosphomannomutase / phosphoglucomutase: E4T54_09645.
  UMP <=> UTP. UTP + H2O <=> UMP + Diphosphate (R00662, EC 3.6.1.-). Catalysed by nucleoside triphosphate pyrophosphatase: maf.
  UMP <=> Uridine. UMP + H2O <=> Uridine + Orthophosphate (R00963, EC 3.1.3.5). Catalysed by 5'/3'-nucleotidase: surE.
  UMP <=> Uracil. UMP + Diphosphate <=> Uracil + 5-Phospho-alpha-D-ribose 1-diphosphate (R00966, EC 2.4.2.9). Catalysed by uracil phosphoribosyltransferase: E4T54_08265.
  UMP <=> Uridine. UTP + Uridine <=> UDP + UMP (R00967). Catalysed by uridine kinase: E4T54_04305.
  UMP <=> Uridine. GTP + Uridine <=> GDP + UMP (R00968, EC 2.7.1.48). Catalysed by uridine kinase: E4T54_04305.
  UMP <=> Uridine. ITP + Uridine <=> IDP + UMP (R00970). Catalysed by uridine kinase: E4T54_04305.
  UMP <=> Uridine. dGTP + Uridine <=> dGDP + UMP (R01880). Catalysed by uridine kinase: E4T54_04305.
  UMP <=> Uridine. dTTP + Uridine <=> dTDP + UMP (R02097). Catalysed by uridine kinase: E4T54_04305.
  UMP <=> Uridine. dCTP + Uridine <=> dCDP + UMP (R02327). Catalysed by uridine kinase: E4T54_04305.
  UMP <=> Uridine. dUTP + Uridine <=> dUDP + UMP (R02332). Catalysed by uridine kinase: E4T54_04305.
  Thiamin diphosphate <=> Thiamin monophosphate. Thiamin diphosphate + H2O <=> Thiamin monophosphate + Orthophosphate (R00615, EC 3.6.1.-). Catalysed by ribosome biogenesis GTPase / thiamine phosphate phosphatase: rsgA.
  Thiamin diphosphate <=> Thiamin triphosphate. Thiamin diphosphate + ADP <=> Thiamin triphosphate + AMP (R11319, EC 2.7.4.3). Catalysed by adenylate kinase: E4T54_01275.
  Inositol 1-phosphate <=> myo-Inositol. Inositol 1-phosphate + H2O <=> myo-Inositol + Orthophosphate (R01185, EC 3.1.3.25). Catalysed by myo-inositol-1(or 4)-monophosphatase: E4T54_10535.
  myo-Inositol <=> 2,4,6/3,5-Pentahydroxycyclohexanone. myo-Inositol + NAD+ <=> 2,4,6/3,5-Pentahydroxycyclohexanone + NADH + H+ (R01183, EC 1.1.1.18). Catalysed by myo-inositol 2-dehydrogenase / D-chiro-inositol 1-dehydrogenase: iolG (E4T54_11440).
  Menaquinone <=> Menaquinol. Menaquinone + H+ + NADH <=> Menaquinol + NAD+ (R02964, EC 1.6.5.2). Catalysed by NAD(P)H dehydrogenase (quinone): wrbA (E4T54_08350).
  2-Polyprenyl-6-methoxyphenol <=> 2-Polyprenyl-6-methoxy-1,4-benzoquinone. 2-Polyprenyl-6-methoxyphenol + Oxygen <=> 2-Polyprenyl-6-methoxy-1,4-benzoquinone + H2O (R08773, EC 1.14.13.-). Catalysed by 2-octaprenyl-6-methoxyphenol hydroxylase: E4T54_06250.
  2-Polyprenyl-6-methoxy-1,4-benzoquinone <=> 2-Polyprenyl-3-methyl-6-methoxy-1,4-benzoquinone. 2-Polyprenyl-6-methoxy-1,4-benzoquinone + S-Adenosyl-L-methionine <=> 2-Polyprenyl-3-methyl-6-methoxy-1,4-benzoquinone + S-Adenosyl-L-homocysteine (R08774). Catalysed by demethylmenaquinone methyltransferase / 2-methoxy-6-polyprenyl-1,4-benzoquinol methylase: ubiE.
  2-Polyprenyl-3-methyl-6-methoxy-1,4-benzoquinone <=> 2-Polyprenyl-3-methyl-5-hydroxy-6-methoxy-1,4-benzoquinone. 2-Polyprenyl-3-methyl-6-methoxy-1,4-benzoquinone + Reduced acceptor + Oxygen <=> 2-Polyprenyl-3-methyl-5-hydroxy-6-methoxy-1,4-benzoquinone + Acceptor + H2O (R08775, EC 1.14.13.-). Catalysed by 3-demethoxyubiquinol 3-hydroxylase: coq7.
  Links Ubiquinol and Ubiquinone. 2 Ubiquinol + Oxygen + 4 H+ <=> 2 Ubiquinone + 2 H2O + 4 H+ (R11325, EC 7.1.1.7). Catalysed by cytochrome bd ubiquinol oxidase subunit I: E4T54_01175, E4T54_02080; cytochrome bd ubiquinol oxidase subunit II: cydB (E4T54_01170), cydB (E4T54_02075).
  meso-2,6-Diaminoheptanedioate <=> UDP-N-acetylmuramoyl-L-alanyl-gamma-D-glutamyl-meso-2,6-diaminopimelate. ATP + UDP-N-acetylmuramoyl-L-alanyl-D-glutamate + meso-2,6-Diaminoheptanedioate <=> ADP + Orthophosphate + UDP-N-acetylmuramoyl-L-alanyl-gamma-D-glutamyl-meso-2,6-diaminopimelate (R02788, EC 6.3.2.13). Catalysed by UDP-N-acetylmuramoyl-L-alanyl-D-glutamate--2,6-diaminopimelate ligase: E4T54_10590.
  UDP-N-acetylmuramoyl-L-alanyl-gamma-D-glutamyl-meso-2,6-diaminopimelate <=> UDP-N-acetylmuramoyl-L-alanyl-D-glutamyl-6-carboxy-L-lysyl-D-alanyl-D-alanine. ATP + UDP-N-acetylmuramoyl-L-alanyl-gamma-D-glutamyl-meso-2,6-diaminopimelate + D-Alanyl-D-alanine <=> ADP + Orthophosphate + UDP-N-acetylmuramoyl-L-alanyl-D-glutamyl-6-carboxy-L-lysyl-D-alanyl-D-alanine (R04617, EC 6.3.2.10). Catalysed by UDP-N-acetylmuramoyl-tripeptide--D-alanyl-D-alanine ligase: E4T54_04130.
  UDP-N-acetylmuramoyl-L-alanyl-D-glutamyl-6-carboxy-L-lysyl-D-alanyl-D-alanine <=> Undecaprenyl-diphospho-N-acetylmuramoyl-L-alanyl-D-glutamyl-meso-2,6-diaminopimeloyl-D-alanyl-D-alanine. UDP-N-acetylmuramoyl-L-alanyl-D-glutamyl-6-carboxy-L-lysyl-D-alanyl-D-alanine + di-trans,poly-cis-Undecaprenyl phosphate <=> UMP + Undecaprenyl-diphospho-N-acetylmuramoyl-L-alanyl-D-glutamyl-meso-2,6-diaminopimeloyl-D-alanyl-D-alanine (R05630, EC 2.7.8.13). Catalysed by phospho-N-acetylmuramoyl-pentapeptide-transferase: E4T54_04125.
  Undecaprenyl-diphospho-N-acetylmuramoyl-L-alanyl-D-glutamyl-meso-2,6-diaminopimeloyl-D-alanyl-D-alanine <=> Undecaprenyl-diphospho-N-acetylmuramoyl-(N-acetylglucosamine)-L-alanyl-D-glutamyl-meso-2,6-diaminopimeloyl-D-alanyl-D-alanine. Undecaprenyl-diphospho-N-acetylmuramoyl-L-alanyl-D-glutamyl-meso-2,6-diaminopimeloyl-D-alanyl-D-alanine + UDP-N-acetyl-alpha-D-glucosamine <=> Undecaprenyl-diphospho-N-acetylmuramoyl-(N-acetylglucosamine)-L-alanyl-D-glutamyl-meso-2,6-diaminopimeloyl-D-alanyl-D-alanine + UDP (R05032, EC 2.4.1.227). Catalysed by UDP-N-acetylglucosamine--N-acetylmuramyl-(pentapeptide) pyrophosphoryl-undecaprenol N-acetylglucosamine transferase: E4T54_10270.
  1,3-beta-D-Glucan <=> D-Glucose. 1,3-beta-D-Glucan + H2O <=> D-Glucose + 1,3-beta-D-Glucan (R00308, EC 3.2.1.39). Catalysed by glucan endo-1,3-beta-D-glucosidase: E4T54_06950.
  3-Hydroxyanthranilate <=> Cinnavalininate. 2 3-Hydroxyanthranilate + 4 Oxygen <=> Cinnavalininate + 2 Superoxide + 2 Hydrogen peroxide + 2 H+ (R02670, EC 1.11.1.21). Catalysed by catalase-peroxidase: katG.
  Nicotinate D-ribonucleotide <=> Nicotinate D-ribonucleoside. Nicotinate D-ribonucleotide + H2O <=> Nicotinate D-ribonucleoside + Orthophosphate (R03346, EC 3.1.3.5). Catalysed by 5'/3'-nucleotidase: surE.
  Nicotinate D-ribonucleoside <=> Nicotinate. Nicotinate D-ribonucleoside + Orthophosphate <=> Nicotinate + alpha-D-Ribose 1-phosphate + H+ (R02295, EC 2.4.2.1). Catalysed by purine-nucleoside phosphorylase: E4T54_01735.
  NAD+ <=> NADP+. ATP + NAD+ <=> ADP + NADP+ (R00104, EC 2.7.1.23). Catalysed by NAD+ kinase: E4T54_06805.
  NAD+ <=> NADP+. NADPH + NAD+ + H+ <=> NADP+ + NADH + H+ (R13176, EC 7.1.1.1). Catalysed by proton-translocating NAD(P)+ transhydrogenase subunit alpha: E4T54_11600, E4T54_11605; proton-translocating NAD(P)+ transhydrogenase subunit beta: E4T54_11595.
  dGDP <=> dGMP. ATP + dGMP <=> ADP + dGDP (R02090, EC 2.7.4.8). Catalysed by guanylate kinase: E4T54_04415.
  dCDP <=> dCMP. ATP + dCMP <=> ADP + dCDP (R01665, EC 2.7.4.25). Catalysed by CMP/dCMP kinase: E4T54_01230.
  4-Methyl-2-oxopentanoate <=> L-Leucine. L-Leucine + H2O + NAD+ <=> 4-Methyl-2-oxopentanoate + Ammonia + NADH + H+ (R01088, EC 1.4.1.9). Catalysed by leucine dehydrogenase: E4T54_02355.
  Links Enzyme N6-(lipoyl)lysine + 4-Methyl-2-oxopentanoate and [Dihydrolipoyllysine-residue (2-methylpropanoyl)transferase] S-(3-methylbutanoyl)dihydrolipoyllysine. 4-Methyl-2-oxopentanoate + Enzyme N6-(lipoyl)lysine <=> [Dihydrolipoyllysine-residue (2-methylpropanoyl)transferase] S-(3-methylbutanoyl)dihydrolipoyllysine + CO2 (R01702, EC 1.2.4.4). Catalysed by 2-oxoisovalerate dehydrogenase E1 component subunit alpha: pdhA; 2-oxoisovalerate dehydrogenase E1 component subunit beta: E4T54_01300; 2-oxoisovalerate dehydrogenase E1 component: E4T54_03630.
  L-Alanine <=> Pyruvate. L-Alanine + NAD+ + H2O <=> Pyruvate + Ammonia + NADH + H+ (R00396, EC 1.4.1.1). Catalysed by alanine dehydrogenase: ald (E4T54_02545).
  L-Alanine <=> D-Alanine (R00401, EC 5.1.1.1). Catalysed by alanine racemase: alr (E4T54_10095).
  Formate <=> Oxalate. Oxalate <=> Formate + CO2 (R00522, EC 4.1.1.2). Catalysed by oxalate decarboxylase: E4T54_05200.
  Indole <=> L-Tryptophan. L-Serine + Indole <=> L-Tryptophan + H2O (R00674, EC 4.2.1.20). Catalysed by tryptophan synthase alpha chain: E4T54_01895; tryptophan synthase beta chain: trpB.
  Pyridoxal phosphate <=> Pyridoxamine phosphate. Pyridoxamine phosphate + H2O + Oxygen <=> Pyridoxal phosphate + Ammonia + Hydrogen peroxide (R00277, EC 1.4.3.5). Catalysed by pyridoxamine 5'-phosphate oxidase: pdxH.
  O-Phospho-L-serine <=> L-Cysteine. O-Phospho-L-serine + Hydrogen sulfide <=> L-Cysteine + Orthophosphate (R07274, EC 2.5.1.47). Catalysed by cysteine synthase: E4T54_06195.
  Thiamine <=> 5-(2-Hydroxyethyl)-4-methylthiazole + 4-Amino-5-hydroxymethyl-2-methylpyrimidine. Thiamine + H2O <=> 4-Amino-5-hydroxymethyl-2-methylpyrimidine + 5-(2-Hydroxyethyl)-4-methylthiazole + H+ (R02133, EC 3.5.99.2). Catalysed by thiaminase (transcriptional activator TenA): E4T54_10435.
  4-Amino-5-aminomethyl-2-methylpyrimidine <=> 4-Amino-5-hydroxymethyl-2-methylpyrimidine. 4-Amino-5-aminomethyl-2-methylpyrimidine + H2O <=> 4-Amino-5-hydroxymethyl-2-methylpyrimidine + Ammonia (R09993, EC 3.5.99.2). Catalysed by thiaminase (transcriptional activator TenA): E4T54_10435.
  Thymidine <=> dTMP. ATP + Thymidine <=> ADP + dTMP (R01567, EC 2.7.1.21). Catalysed by thymidine kinase: E4T54_09780.
  dTTP <=> dTMP. dTTP + H2O <=> dTMP + Diphosphate (R11323, EC 3.6.1.-). Catalysed by nucleoside triphosphate pyrophosphatase: maf.
  Thymidine <=> dTMP. dTMP + H2O <=> Thymidine + Orthophosphate (R01569, EC 3.1.3.5). Catalysed by 5'/3'-nucleotidase: surE.
  Coenzyme F420 <=> Coenzyme F420-3. ATP + Coenzyme F420 + L-Glutamate <=> ADP + Coenzyme F420-3 + Orthophosphate (R09401, EC 6.3.2.32). Catalysed by gamma-F420-2:alpha-L-glutamate ligase: E4T54_06750.
  7,8-Diaminononanoate <=> 8-Amino-7-(carboxyamino)nonanoate. 7,8-Diaminononanoate + CO2 <=> 8-Amino-7-(carboxyamino)nonanoate (R12933, EC 6.3.3.3). Catalysed by dethiobiotin synthetase: bioD.
  3-Hydroxypimeloyl-CoA <=> 3-Oxopimeloyl-CoA. 3-Hydroxypimeloyl-CoA + NAD+ <=> 3-Oxopimeloyl-CoA + NADH + H+ (R05305, EC 1.1.1.35). Catalysed by 3-hydroxyacyl-CoA dehydrogenase / enoyl-CoA hydratase / 3-hydroxybutyryl-CoA epimerase: E4T54_01430; 3-hydroxyacyl-CoA dehydrogenase: E4T54_01995.
  3-Oxopimeloyl-CoA <=> Glutaryl-CoA. 3-Oxopimeloyl-CoA + CoA <=> Glutaryl-CoA + Acetyl-CoA (R05586, EC 2.3.1.16). Catalysed by acetyl-CoA acyltransferase: E4T54_01990.
  Biotin <=> Biotinyl-5'-AMP. ATP + Biotin <=> Diphosphate + Biotinyl-5'-AMP (R01074, EC 6.3.4.15). Catalysed by BirA family transcriptional regulator, biotin operon repressor / biotin---[acetyl-CoA-carboxylase] ligase: E4T54_02715.
  Biotinyl-5'-AMP <=> Holo-[carboxylase]. Biotinyl-5'-AMP + Apo-[carboxylase] <=> AMP + Holo-[carboxylase] (R05145, EC 6.3.4.15). Catalysed by BirA family transcriptional regulator, biotin operon repressor / biotin---[acetyl-CoA-carboxylase] ligase: E4T54_02715.
  HCO3- <=> CO2. HCO3- + H+ <=> CO2 + H2O (R10092, EC 4.2.1.1). Catalysed by carbonic anhydrase: E4T54_10180, E4T54_10600.
  7,8-Dihydrobiopterin <=> Biopterin. 7,8-Dihydrobiopterin + NADP+ <=> Biopterin + NADPH + H+ (R12644, EC 1.5.1.33). Catalysed by pteridine reductase: E4T54_06425.
  Tetrahydrobiopterin <=> Biopterin. Tetrahydrobiopterin + 2 NADP+ <=> Biopterin + 2 NADPH + 2 H+ (R01812, EC 1.5.1.33). Catalysed by pteridine reductase: E4T54_06425.
  Tetrahydrobiopterin <=> 4a-Hydroxytetrahydrobiopterin. L-Phenylalanine + Tetrahydrobiopterin + Oxygen <=> L-Tyrosine + 4a-Hydroxytetrahydrobiopterin (R07211, EC 1.14.16.1). Catalysed by phenylalanine-4-hydroxylase: E4T54_03685, phhA.
  4a-Hydroxytetrahydrobiopterin <=> Dihydrobiopterin. 4a-Hydroxytetrahydrobiopterin <=> Dihydrobiopterin + H2O (R04734, EC 4.2.1.96). Catalysed by 4a-hydroxytetrahydrobiopterin dehydratase: E4T54_11060.
  Tetrahydrobiopterin <=> 7,8-Dihydrobiopterin. Tetrahydrobiopterin + NADP+ <=> 7,8-Dihydrobiopterin + NADPH + H+ (R11765, EC 1.5.1.3, 1.5.1.33). Catalysed by dihydrofolate reductase: E4T54_07390; pteridine reductase: E4T54_06425.
  Reduced FMN <=> Prenylated FMNH2. Dimethylallyl phosphate + Reduced FMN <=> Prenylated FMNH2 + Orthophosphate (R11225, EC 2.5.1.129). Catalysed by flavin prenyltransferase: E4T54_06480.
  Propanoate <=> Propanoyl-CoA. ATP + Propanoate + CoA <=> AMP + Diphosphate + Propanoyl-CoA (R00925, EC 6.2.1.1). Catalysed by acetyl-CoA synthetase: acs.
  Propanoate <=> Propanoyl phosphate. ATP + Propanoate <=> ADP + Propanoyl phosphate (R01353, EC 2.7.2.1). Catalysed by acetate kinase: E4T54_02255.
  D-Tagatose 6-phosphate <=> D-Tagatose 1,6-bisphosphate. D-Tagatose 6-phosphate + ATP <=> D-Tagatose 1,6-bisphosphate + ADP (R03236, EC 2.7.1.11). Catalysed by ATP-dependent phosphofructokinase / diphosphate-dependent phosphofructokinase: E4T54_04555.
  myo-Inositol 4-phosphate <=> myo-Inositol. myo-Inositol 4-phosphate + H2O <=> myo-Inositol + Orthophosphate (R01186, EC 3.1.3.25). Catalysed by myo-inositol-1(or 4)-monophosphatase: E4T54_10535.
  L-Glutamate 5-semialdehyde <=> L-Glutamate. L-Glutamate 5-semialdehyde + NAD+ + H2O <=> L-Glutamate + NADH + H+ (R00245, EC 1.2.1.88). Catalysed by RHH-type transcriptional regulator, proline utilization regulon repressor / proline dehydrogenase / delta 1-pyrroline-5-carboxylate dehydrogenase: putA.
  Parapyruvate <=> Pyruvate. Parapyruvate <=> 2 Pyruvate (R00008, EC 4.1.3.17). Catalysed by 4-hydroxy-4-methyl-2-oxoglutarate aldolase: E4T54_09495.
  sn-Glycerol 3-phosphate <=> Glycerone phosphate. sn-Glycerol 3-phosphate + NAD+ <=> Glycerone phosphate + NADH + H+ (R00842, EC 1.1.1.94). Catalysed by glycerol-3-phosphate dehydrogenase (NAD(P)+): E4T54_03510.
  sn-Glycerol 3-phosphate <=> Glycerone phosphate. sn-Glycerol 3-phosphate + NADP+ <=> Glycerone phosphate + NADPH + H+ (R00844, EC 1.1.1.94). Catalysed by glycerol-3-phosphate dehydrogenase (NAD(P)+): E4T54_03510.
  sn-Glycerol 3-phosphate <=> Glycerol. ATP + Glycerol <=> ADP + sn-Glycerol 3-phosphate (R00847, EC 2.7.1.30). Catalysed by glycerol kinase: E4T54_01255.
  sn-Glycerol 3-phosphate <=> Glycerone phosphate. sn-Glycerol 3-phosphate + FAD <=> Glycerone phosphate + FADH2 (R00848, EC 1.1.5.3). Catalysed by glycerol-3-phosphate dehydrogenase: E4T54_01260.
  sn-Glycerol 3-phosphate <=> 1-Acyl-sn-glycerol 3-phosphate. Acyl phosphate + sn-Glycerol 3-phosphate <=> 1-Acyl-sn-glycerol 3-phosphate + Orthophosphate (R12241, EC 2.3.1.275). Catalysed by acyl phosphate:glycerol-3-phosphate acyltransferase: E4T54_09040.
  CDP-diacylglycerol <=> Phosphatidylglycerophosphate. CDP-diacylglycerol + sn-Glycerol 3-phosphate <=> CMP + Phosphatidylglycerophosphate (R01801, EC 2.7.8.5). Catalysed by CDP-diacylglycerol---glycerol-3-phosphate 3-phosphatidyltransferase: pgsA (E4T54_04255).
  CDP-diacylglycerol + Phosphatidylglycerol <=> Cardiolipin. Phosphatidylglycerol + CDP-diacylglycerol <=> Cardiolipin + CMP (R02030, EC 2.7.8.41). Catalysed by cardiolipin synthase (CMP-forming): E4T54_07040.
  D-Glucose 6-phosphate <=> D-Fructose 6-phosphate (R00771, EC 5.3.1.9). Catalysed by glucose-6-phosphate isomerase: E4T54_02660.
  Glutathione <=> Cys-Gly. Glutathione + H2O <=> Cys-Gly + L-Glutamate (R00494, EC 3.4.19.13). Catalysed by gamma-glutamyltranspeptidase / glutathione hydrolase: ggt (E4T54_06405).
  Cys-Gly <=> Glycine + L-Cysteine. Cys-Gly + H2O <=> L-Cysteine + Glycine (R00899, EC 3.4.11.1, 3.4.11.2). Catalysed by leucyl aminopeptidase: E4T54_02930, E4T54_10925; aminopeptidase N: pepN (E4T54_06980).
  Glutathione <=> (5-L-Glutamyl)-L-amino acid. Glutathione + L-Amino acid <=> Cys-Gly + (5-L-Glutamyl)-L-amino acid (R01262, EC 2.3.2.2). Catalysed by gamma-glutamyltranspeptidase / glutathione hydrolase: ggt.
  Glutathione <=> R-S-Glutathione. RX + Glutathione <=> Halide + R-S-Glutathione (R03522, EC 2.5.1.18). Catalysed by glutathione S-transferase: gstA (E4T54_04060).
  R-S-Glutathione <=> R-S-Cysteinylglycine. R-S-Glutathione + H2O <=> R-S-Cysteinylglycine + L-Glutamate (R03916, EC 2.3.2.2). Catalysed by gamma-glutamyltranspeptidase / glutathione hydrolase: ggt.
  R-S-Cysteinylglycine <=> S-Substituted L-cysteine. R-S-Cysteinylglycine + H2O <=> S-Substituted L-cysteine + Glycine (R04951, EC 3.4.11.1, 3.4.11.2). Catalysed by leucyl aminopeptidase: E4T54_02930, E4T54_10925; aminopeptidase N: pepN.
  Glutathione disulfide <=> Glutathione. Hydrogen peroxide + 2 Glutathione <=> Glutathione disulfide + 2 H2O (R00274, EC 1.11.1.9). Catalysed by glutathione peroxidase: E4T54_06730.
  Peptide <=> L-Proline. Peptide + H2O <=> L-Proline + Peptide (R00135, EC 3.4.11.5). Catalysed by proline iminopeptidase: pip (E4T54_00225).
  4-Carboxy-4-hydroxy-2-oxoadipate <=> Oxaloacetate. 4-Carboxy-4-hydroxy-2-oxoadipate <=> Oxaloacetate + Pyruvate (R00350, EC 4.1.3.17). Catalysed by 4-hydroxy-4-methyl-2-oxoglutarate aldolase: E4T54_09495.
  L-Asparagine <=> L-Aspartate. L-Asparagine + H2O <=> L-Aspartate + Ammonia (R00485, EC 3.5.1.1). Catalysed by L-asparaginase: ansA (E4T54_06345).
  L-Asparagine <=> L-Aspartate. ATP + L-Aspartate + L-Glutamine + H2O <=> AMP + Diphosphate + L-Asparagine + L-Glutamate (R00578, EC 6.3.5.4). Catalysed by asparagine synthase (glutamine-hydrolysing): asnB (E4T54_10160).
  ITP <=> IMP. ITP + H2O <=> IMP + Diphosphate (R00720, EC 3.6.1.66). Catalysed by XTP/dITP diphosphohydrolase: rdgB.
  ITP <=> IDP. ATP + IDP <=> ADP + ITP (R00722, EC 2.7.4.6). Catalysed by nucleoside-diphosphate kinase: E4T54_02120.
  Ethanol <=> Acetaldehyde. Ethanol + NADP+ <=> Acetaldehyde + NADPH + H+ (R00746, EC 1.1.1.2). Catalysed by alcohol dehydrogenase (NADP+): E4T54_05250.
  ADP-ribose <=> D-Ribose 5-phosphate. ADP-ribose + H2O <=> AMP + D-Ribose 5-phosphate (R01054, EC 3.6.1.-). Catalysed by ADP compounds hydrolase: nudE (E4T54_09050).
  Acyl-[acyl-carrier protein] <=> trans-2,3-Dehydroacyl-[acyl-carrier protein]. Acyl-[acyl-carrier protein] + NADP+ <=> trans-2,3-Dehydroacyl-[acyl-carrier protein] + NADPH + H+ (R01404, EC 1.3.1.10, 1.3.1.104). Catalysed by enoyl-[acyl-carrier protein] reductase I: E4T54_04310; enoyl-[acyl-carrier protein] reductase III: fabL.
  Deoxycytidine <=> dCMP. dCMP + H2O <=> Deoxycytidine + Orthophosphate (R01664, EC 3.1.3.5). Catalysed by 5'/3'-nucleotidase: surE.
  Pyridoxal <=> Pyridoxamine. Pyridoxamine + H2O + Oxygen <=> Pyridoxal + Ammonia + Hydrogen peroxide (R01710, EC 1.4.3.5). Catalysed by pyridoxamine 5'-phosphate oxidase: pdxH.
  Pyridoxal <=> Pyridoxine. Pyridoxine + Oxygen <=> Pyridoxal + Hydrogen peroxide (R01711, EC 1.4.3.5). Catalysed by pyridoxamine 5'-phosphate oxidase: pdxH.
  (R)-S-Lactoylglutathione <=> (R)-Lactate. (R)-S-Lactoylglutathione + H2O <=> Glutathione + (R)-Lactate (R01736, EC 3.1.2.6). Catalysed by hydroxyacylglutathione hydrolase: gloB (E4T54_01930).
  Nicotinamide-beta-riboside <=> Nicotinamide. Nicotinamide-beta-riboside + Orthophosphate <=> Nicotinamide + alpha-D-Ribose 1-phosphate (R02294, EC 2.4.2.1). Catalysed by purine-nucleoside phosphorylase: E4T54_01735.
  Nicotinamide-beta-riboside <=> Nicotinamide D-ribonucleotide. Nicotinamide D-ribonucleotide + H2O <=> Nicotinamide-beta-riboside + Orthophosphate (R02323, EC 3.1.3.5). Catalysed by 5'/3'-nucleotidase: surE.
  Nicotinamide D-ribonucleotide <=> NAD+. ATP + Nicotinamide D-ribonucleotide <=> Diphosphate + NAD+ (R00137, EC 2.7.7.18). Catalysed by nicotinate-nucleotide adenylyltransferase: nadD.
  Nicotinamide D-ribonucleotide <=> Nicotinate D-ribonucleotide. Nicotinamide D-ribonucleotide + H2O <=> Nicotinate D-ribonucleotide + Ammonia (R02322, EC 3.5.1.42). Catalysed by nicotinamide-nucleotide amidase: E4T54_08040.
  Deoxycytidine <=> Deoxyuridine. Deoxycytidine + H2O <=> Deoxyuridine + Ammonia (R02485, EC 3.5.4.5). Catalysed by cytidine deaminase: cdd.
  Deoxyuridine <=> dUMP. ATP + Deoxyuridine <=> ADP + dUMP (R02099, EC 2.7.1.21). Catalysed by thymidine kinase: E4T54_09780.
  Deoxyuridine <=> dUMP. dUMP + H2O <=> Deoxyuridine + Orthophosphate (R02102, EC 3.1.3.5). Catalysed by 5'/3'-nucleotidase: surE.
  Deoxyuridine <=> Uracil. Deoxyuridine + Orthophosphate <=> Uracil + 2-Deoxy-D-ribose 1-phosphate (R02484, EC 2.4.2.1). Catalysed by purine-nucleoside phosphorylase: E4T54_01735.
  beta-D-Fructose 6-phosphate <=> alpha-D-Glucose 6-phosphate. alpha-D-Glucose 6-phosphate <=> beta-D-Fructose 6-phosphate (R02740, EC 5.3.1.9). Catalysed by glucose-6-phosphate isomerase: E4T54_02660.
  2-Deoxy-D-ribose 1-phosphate <=> 2-Deoxy-D-ribose 5-phosphate (R02749, EC 5.4.2.7). Catalysed by phosphopentomutase: E4T54_08560.
  2-Deoxy-D-ribose 5-phosphate <=> D-Glyceraldehyde 3-phosphate. 2-Deoxy-D-ribose 5-phosphate <=> D-Glyceraldehyde 3-phosphate + Acetaldehyde (R01066, EC 4.1.2.4). Catalysed by deoxyribose-phosphate aldolase: E4T54_01740.
  3-Oxoacyl-[acyl-carrier protein] <=> (3R)-3-Hydroxyacyl-[acyl-carrier protein]. (3R)-3-Hydroxyacyl-[acyl-carrier protein] + NADP+ <=> 3-Oxoacyl-[acyl-carrier protein] + NADPH + H+ (R02767, EC 1.1.1.100). Catalysed by 3-oxoacyl-[acyl-carrier protein] reductase: fabG.
  (3R)-3-Hydroxyacyl-[acyl-carrier protein] <=> trans-2,3-Dehydroacyl-[acyl-carrier protein]. (3R)-3-Hydroxyacyl-[acyl-carrier protein] <=> trans-2,3-Dehydroacyl-[acyl-carrier protein] + H2O (R10208, EC 4.2.1.59). Catalysed by 3-hydroxyacyl-[acyl-carrier-protein] dehydratase: fabZ.
  UDP-N-acetylmuramoyl-L-alanine <=> UDP-N-acetylmuramoyl-L-alanyl-D-glutamate. ATP + UDP-N-acetylmuramoyl-L-alanine + D-Glutamate <=> ADP + Orthophosphate + UDP-N-acetylmuramoyl-L-alanyl-D-glutamate (R02783, EC 6.3.2.9). Catalysed by UDP-N-acetylmuramoylalanine--D-glutamate ligase: E4T54_04120.
  UDP-N-acetylmuramoyl-L-alanyl-gamma-D-glutamyl-L-lysine <=> UDPMurNAc(oyl-L-Ala-D-gamma-Glu-L-Lys-D-Ala-D-Ala). ATP + UDP-N-acetylmuramoyl-L-alanyl-gamma-D-glutamyl-L-lysine + D-Alanyl-D-alanine <=> ADP + Orthophosphate + UDPMurNAc(oyl-L-Ala-D-gamma-Glu-L-Lys-D-Ala-D-Ala) (R04573, EC 6.3.2.10). Catalysed by UDP-N-acetylmuramoyl-tripeptide--D-alanyl-D-alanine ligase: E4T54_04130.
  UDPMurNAc(oyl-L-Ala-D-gamma-Glu-L-Lys-D-Ala-D-Ala) <=> MurAc(oyl-L-Ala-D-gamma-Glu-L-Lys-D-Ala-D-Ala)-diphospho-undecaprenol. UDPMurNAc(oyl-L-Ala-D-gamma-Glu-L-Lys-D-Ala-D-Ala) + di-trans,poly-cis-Undecaprenyl phosphate <=> UMP + MurAc(oyl-L-Ala-D-gamma-Glu-L-Lys-D-Ala-D-Ala)-diphospho-undecaprenol (R05629, EC 2.7.8.13). Catalysed by phospho-N-acetylmuramoyl-pentapeptide-transferase: E4T54_04125.
  MurAc(oyl-L-Ala-D-gamma-Glu-L-Lys-D-Ala-D-Ala)-diphospho-undecaprenol <=> Undecaprenyl-diphospho-N-acetylmuramoyl-(N-acetylglucosamine)-L-alanyl-gamma-D-glutamyl-L-lysyl-D-alanyl-D-alanine. MurAc(oyl-L-Ala-D-gamma-Glu-L-Lys-D-Ala-D-Ala)-diphospho-undecaprenol + UDP-N-acetyl-alpha-D-glucosamine <=> Undecaprenyl-diphospho-N-acetylmuramoyl-(N-acetylglucosamine)-L-alanyl-gamma-D-glutamyl-L-lysyl-D-alanyl-D-alanine + UDP (R05662, EC 2.4.1.227). Catalysed by UDP-N-acetylglucosamine--N-acetylmuramyl-(pentapeptide) pyrophosphoryl-undecaprenol N-acetylglucosamine transferase: E4T54_10270.
  XTP <=> Xanthosine 5'-phosphate. XTP + H2O <=> Xanthosine 5'-phosphate + Diphosphate (R02720, EC 3.6.1.66). Catalysed by XTP/dITP diphosphohydrolase: rdgB.
  Pantetheine <=> Pantetheine 4'-phosphate. ATP + Pantetheine <=> ADP + Pantetheine 4'-phosphate (R02971, EC 2.7.1.33). Catalysed by type III pantothenate kinase: E4T54_10565.
  UDP-N-acetylmuramoyl-L-alanine <=> UDP-N-acetylmuramate. ATP + UDP-N-acetylmuramate + L-Alanine <=> ADP + Orthophosphate + UDP-N-acetylmuramoyl-L-alanine (R03193, EC 6.3.2.8). Catalysed by UDP-N-acetylmuramate--alanine ligase: murC (E4T54_04110).
  3'-AMP <=> Adenosine. 3'-AMP + H2O <=> Adenosine + Orthophosphate (R01562, EC 3.1.3.6). Catalysed by 5'/3'-nucleotidase: surE.
  3'-UMP <=> Uridine. 3'-UMP + H2O <=> Uridine + Orthophosphate (R01877, EC 3.1.3.6). Catalysed by 5'/3'-nucleotidase: surE.
  Carbamate <=> Carbamoyl phosphate. ATP + Carbamate <=> ADP + Carbamoyl phosphate (R01395, EC 6.3.5.5). Catalysed by carbamoyl-phosphate synthase large subunit: carB; carbamoyl-phosphate synthase small subunit: E4T54_08380.
  L-Selenocysteine <=> L-Alanine + Hydrogen selenide. L-Selenocysteine + Reduced acceptor <=> Hydrogen selenide + L-Alanine + Acceptor (R03599, EC 4.4.1.16). Catalysed by cysteine desulfurase / selenocysteine lyase: E4T54_03585.
  Glutaminyl-tRNA <=> L-Glutamine. ATP + L-Glutamine + tRNA(Gln) <=> AMP + Diphosphate + Glutaminyl-tRNA (R03652, EC 6.1.1.18). Catalysed by glutaminyl-tRNA synthetase: E4T54_01890.
  Phylloquinone <=> Phylloquinol. Phylloquinone + NADH + H+ <=> Phylloquinol + NAD+ (R03816, EC 1.6.5.2). Catalysed by NAD(P)H dehydrogenase (quinone): wrbA.
  3'-CMP <=> Cytidine. 3'-CMP + H2O <=> Cytidine + Orthophosphate (R02370, EC 3.1.3.6). Catalysed by 5'/3'-nucleotidase: surE.
  3-Hydroxyisovaleryl-CoA <=> 3-Methylcrotonyl-CoA. 3-Hydroxyisovaleryl-CoA <=> 3-Methylcrotonyl-CoA + H2O (R04137, EC 4.2.1.17). Catalysed by 3-hydroxyacyl-CoA dehydrogenase / enoyl-CoA hydratase / 3-hydroxybutyryl-CoA epimerase: E4T54_01430.
  (2S,3S)-3-Hydroxy-2-methylbutanoyl-CoA <=> 2-Methylacetoacetyl-CoA. (2S,3S)-3-Hydroxy-2-methylbutanoyl-CoA + NAD+ <=> 2-Methylacetoacetyl-CoA + NADH + H+ (R04203, EC 1.1.1.35). Catalysed by 3-hydroxyacyl-CoA dehydrogenase / enoyl-CoA hydratase / 3-hydroxybutyryl-CoA epimerase: E4T54_01430.
  (2S,3S)-3-Hydroxy-2-methylbutanoyl-CoA <=> 2-Methylbut-2-enoyl-CoA. (2S,3S)-3-Hydroxy-2-methylbutanoyl-CoA <=> 2-Methylbut-2-enoyl-CoA + H2O (R04204, EC 4.2.1.17). Catalysed by 3-hydroxyacyl-CoA dehydrogenase / enoyl-CoA hydratase / 3-hydroxybutyryl-CoA epimerase: E4T54_01430.
  Se-Methyl-L-selenocysteine <=> Methaneselenol. Se-Methyl-L-selenocysteine + H2O <=> Pyruvate + Ammonia + Methaneselenol (R09366, EC 4.4.1.1). Catalysed by cystathionine gamma-lyase: E4T54_11330.
  L-Selenomethionine <=> Methaneselenol. L-Selenomethionine + H2O <=> Methaneselenol + Ammonia + 2-Oxobutanoate (R04770, EC 4.4.1.1). Catalysed by cystathionine gamma-lyase: E4T54_11330.
  L-Selenomethionine <=> Selenomethionyl-tRNA(Met). ATP + L-Selenomethionine + tRNA(Met) <=> AMP + Diphosphate + Selenomethionyl-tRNA(Met) (R04773, EC 6.1.1.10). Catalysed by methionyl-tRNA synthetase: E4T54_06485.
  Guanosine 3'-phosphate <=> Guanosine. Guanosine 3'-phosphate + H2O <=> Guanosine + Orthophosphate (R02148, EC 3.1.3.6). Catalysed by 5'/3'-nucleotidase: surE.
  1D-chiro-Inositol <=> 1-Keto-D-chiro-inositol. 1D-chiro-Inositol + NAD+ <=> 1-Keto-D-chiro-inositol + NADH + H+ (R09951, EC 1.1.1.369). Catalysed by myo-inositol 2-dehydrogenase / D-chiro-inositol 1-dehydrogenase: iolG.
  L-Allothreonine <=> L-2-Amino-3-oxobutanoic acid. L-Allothreonine + NADP+ <=> L-2-Amino-3-oxobutanoic acid + NADPH + H+ (R10851, EC 1.1.1.381). Catalysed by 3-hydroxy acid dehydrogenase / malonic semialdehyde reductase: E4T54_00200.
  (S)-2-Aminobutanoate <=> gamma-L-Glutamyl-L-2-aminobutyrate. ATP + L-Glutamate + (S)-2-Aminobutanoate <=> ADP + Orthophosphate + gamma-L-Glutamyl-L-2-aminobutyrate (R10993, EC 6.3.2.2). Catalysed by glutamate---cysteine ligase: gshA, E4T54_09350.
  gamma-L-Glutamyl-L-2-aminobutyrate <=> Ophthalmate. ATP + gamma-L-Glutamyl-L-2-aminobutyrate + Glycine <=> ADP + Orthophosphate + Ophthalmate (R10994, EC 6.3.2.3). Catalysed by glutathione synthase: gshB.
  Acyl-[acyl-carrier protein] <=> Acyl phosphate. Acyl-[acyl-carrier protein] + Orthophosphate <=> Acyl phosphate + Acyl-carrier protein (R12240, EC 2.3.1.274). Catalysed by phosphate acyltransferase: plsX (E4T54_11485).
  Acyl-[acyl-carrier protein] + Malonyl-[acyl-carrier protein] <=> 3-Oxoacyl-[acyl-carrier protein] + CO2 + Acyl-carrier protein (R02768, EC 2.3.1.179, 2.3.1.41). Catalysed by 3-oxoacyl-[acyl-carrier-protein] synthase I: E4T54_09755; 3-oxoacyl-[acyl-carrier-protein] synthase II: E4T54_06305, E4T54_09750, fabF.

## Other genes on the map
  petA (E4T54_07190): ubiquinol-cytochrome c reductase iron-sulfur subunit [K00411; EC 7.1.1.8]
  E4T54_07195: cytochrome bc complex cytochrome b subunit [K00412]
  E4T54_07200: cytochrome c1 [K00413]
  cydX (E4T54_02070): cytochrome bd-I oxidase subunit CydX [K00424; EC 7.1.1.7]
  E4T54_04180: acyl-CoA desaturase [K00507; EC 1.14.19.1]
  E4T54_10470: fatty acid desaturase [K00507; EC 1.14.19.1]
  atpB (E4T54_06025): F0F1 ATP synthase subunit [K02108]
  atpE (E4T54_06030): F0F1 ATP synthase subunit [K02110]
  E4T54_06045: F0F1 ATP synthase subunit alpha [K02111; EC 7.1.2.2, 7.2.2.1]
  atpD (E4T54_06055): F0F1 ATP synthase subunit beta [K02112; EC 7.1.2.2, 7.2.2.1]
  E4T54_06040: F0F1 ATP synthase subunit delta [K02113]
  E4T54_06060: F0F1 ATP synthase subunit epsilon [K02114]
  atpG (E4T54_06050): F0F1 ATP synthase subunit gamma [K02115]
  E4T54_05460: cytochrome c oxidase assembly protein [K02258]
  ctaD (E4T54_05465): cytochrome c oxidase subunit I [K02274; EC 7.1.1.9]
  coxB (E4T54_05470): cytochrome c oxidase subunit II [K02275; EC 7.1.1.9]
  E4T54_05455: cytochrome c oxidase subunit 3 [K02276; EC 7.1.1.9]
  E4T54_10585: penicillin-binding protein 2 [K03587; EC 3.4.16.4]
  E4T54_10805: penicillin-binding protein 1A [K05366; EC 2.4.99.28, 3.4.16.4]
  pbpC (E4T54_01030): penicillin-binding protein 1C [K05367; EC 2.4.99.28]
  mrdA (E4T54_01795): penicillin-binding protein 2 [K05515; EC 3.4.16.4]
  E4T54_02190: D-alanyl-D-alanine carboxypeptidase [K07258; EC 3.4.16.4]
  dacB (E4T54_03690): D-alanyl-D-alanine carboxypeptidase/D-alanyl-D-alanine-endopeptidase [K07259; EC 3.4.16.4, 3.4.21.-]

## Modules complete in this genome
  Cysteine biosynthesis, serine => cysteine (M00021)
  Shikimate pathway, phosphoenolpyruvate + erythrose-4P => chorismate (M00022)
  Tryptophan biosynthesis, chorismate => tryptophan (M00023)
  C10-C20 isoprenoid biosynthesis, bacteria (M00364)
  Adenine ribonucleotide biosynthesis, IMP => ADP,ATP (M00049)
  Guanine ribonucleotide biosynthesis, IMP => GDP,GTP (M00050)
  Pyrimidine ribonucleotide biosynthesis, UMP => UDP/UTP,CDP/CTP (M00052)
  Deoxyribonucleotide biosynthesis, ADP/GDP/CDP/UDP => dATP/dGTP/dCTP/dUTP (M00053)
  beta-Oxidation, acyl-CoA synthesis (M00086)
  CMP-KDO biosynthesis, ribulose-5P => CMP-KDO (M00063)
  Cytochrome bd ubiquinol oxidase (M00153)
  Histidine degradation, histidine => N-formiminoglutamate => glutamate (M00045)
  NADH:quinone oxidoreductase, prokaryotes (M00144)
  Succinate dehydrogenase, prokaryotes (M00149)
  Citrate cycle, first carbon oxidation, oxaloacetate => 2-oxoglutarate (M00010)
  Citrate cycle, second carbon oxidation, 2-oxoglutarate => oxaloacetate (M00011)
  Glyoxylate cycle (M00012)
  PRPP biosynthesis, ribose-5P => PRPP (M00005)
  NAD biosynthesis, aspartate => quinolinate => NAD (M00115)
  Ubiquinone biosynthesis, prokaryotes, chorismate (+ polyprenyl-PP) => ubiquinol (M00117)
  Glutathione biosynthesis, glutamate => glutathione (M00118)
  Citrate cycle (TCA cycle, Krebs cycle) (M00009)
  Lysine biosynthesis, succinyl-DAP pathway, aspartate => lysine (M00016)
  Coenzyme A biosynthesis, pantothenate => CoA (M00120)
  Heme biosynthesis, plants and bacteria, glutamate => heme (M00121)
  Biotin biosynthesis, pimeloyl-ACP/CoA => biotin (M00123)
  Lycopene biosynthesis, geranylgeranyl-PP => lycopene (M00097)
  Cytochrome bc1 complex respiratory unit (M00151)
  Cytochrome c oxidase, prokaryotes (M00155)
  Glycine cleavage system (M00621)
  Pimeloyl-ACP biosynthesis, BioC-BioH pathway, malonyl-ACP => pimeloyl-ACP (M00572)
  F-type ATPase, prokaryotes and chloroplasts (M00157)
  Phosphate acetyltransferase-acetate kinase pathway, acetyl-CoA => acetate (M00579)
  Fatty acid biosynthesis, initiation (M00082)
  Fatty acid biosynthesis, elongation (M00083)
  Pyruvate oxidation, pyruvate => acetyl-CoA (M00307)
  beta-Oxidation (M00087)
  Phosphatidylethanolamine (PE) biosynthesis, PA => PS => PE (M00093)
  Lipoic acid biosynthesis, plants and bacteria, octanoyl-ACP => dihydrolipoyl-E2/H (M00881)
  Pyrimidine deoxyribonucleotide biosynthesis, UDP => dTTP (M00938)
  Proline degradation, proline => glutamate (M00970)
  UDP-GlcNAc biosynthesis, prokaryotes, Fru-6P => UDP-GlcNAc (M00909)
  Thiamine salvage pathway, HMP/HET => TMP (M00899)
  UDP-MurNAc biosynthesis, Fru-6P => UDP-MurNAc (M00995)
  PreQ1 biosynthesis, GTP => 7-Aminomethyl-7-deazaguanine (M00988)
  UDP-GlcA/GalA biosynthesis, UDP-Glc => UDP-GlcA => UDP-GalA (M00999)
  UDP-ManNAcA biosynthesis, UDP-GlcNAc => UDP-ManNAcA (M01014)
  Methylcitrate cycle (M00982)
  GDP-Man biosynthesis, Fru-6P => GDP-Man (M01000)

## Related pathways
  Glycolysis / Gluconeogenesis; Citrate cycle (TCA cycle); Pentose phosphate pathway; Pentose and glucuronate interconversions; Fructose and mannose metabolism; Galactose metabolism; Ascorbate and aldarate metabolism; Fatty acid biosynthesis; Fatty acid degradation; Ubiquinone and other terpenoid-quinone biosynthesis; Oxidative phosphorylation; Arginine biosynthesis; Purine metabolism; Pyrimidine metabolism; Alanine, aspartate and glutamate metabolism; Glycine, serine and threonine metabolism; Monobactam biosynthesis; Cysteine and methionine metabolism; Valine, leucine and isoleucine degradation; Valine, leucine and isoleucine biosynthesis; Lysine biosynthesis; Lysine degradation; Arginine and proline metabolism; Histidine metabolism; Tyrosine metabolism; Phenylalanine metabolism; Benzoate degradation; Tryptophan metabolism; Phenylalanine, tyrosine and tryptophan biosynthesis; Novobiocin biosynthesis; beta-Alanine metabolism; Taurine and hypotaurine metabolism; Selenocompound metabolism; Cyanoamino acid metabolism; D-Amino acid metabolism; Glutathione metabolism; Starch and sucrose metabolism; Amino sugar and nucleotide sugar metabolism; Streptomycin biosynthesis; Lipopolysaccharide biosynthesis; O-Antigen nucleotide sugar biosynthesis; Exopolysaccharide biosynthesis; Peptidoglycan biosynthesis; Glycerolipid metabolism; Inositol phosphate metabolism; Glycerophospholipid metabolism; alpha-Linolenic acid metabolism; Pyruvate metabolism; Glyoxylate and dicarboxylate metabolism; Propanoate metabolism; Styrene degradation; Butanoate metabolism; C5-Branched dibasic acid metabolism; One carbon pool by folate; Methane metabolism; Carbon fixation by Calvin cycle; Other carbon fixation pathways; Thiamine metabolism; Riboflavin metabolism; Vitamin B6 metabolism; Nicotinate and nicotinamide metabolism; Pantothenate and CoA biosynthesis; Biotin metabolism; Lipoic acid metabolism; Folate biosynthesis; Porphyrin metabolism; Terpenoid backbone biosynthesis; Carotenoid biosynthesis; Pinene, camphor and geraniol degradation; Nitrogen metabolism; Sulfur metabolism; Caprolactam degradation; Biosynthesis of various plant secondary metabolites; Biosynthesis of unsaturated fatty acids
